Cysteine and methionine metabolism in Liquorilactobacillus oeni DSM 19972
Subsystem of Lactobacillus oeni DSM 19972 (Tjmoutinho/Lactobacillus), a genome-scale metabolic model of Liquorilactobacillus oeni DSM 19972. It holds 12 reactions and 14 genes.
The model file names no subsystems; reactions are grouped by the subsystem or pathway that their identifiers have in BiGG, VMH, KEGG or MetaCyc, so a group may be only a fragment of its pathway.

1. Methylthioadenosine methylthioribohydrolase (rxn01021_c), EC 3.2.2.16, 3.2.2.9
   H2O + 5-Methylthioadenosine ⇌ Adenine + 5-Methylthio-D-ribose  (cytosol)
   Genes: 1423777_._3_._peg_._1845 and 1423777_._3_._peg_._1845

2. S-Adenosyl-L-homocysteine homocysteinylribohydrolase (rxn00143_c), EC 3.2.2.9
   H2O + S-Adenosyl-homocysteine ⇌ Adenine + S-Ribosylhomocysteine  (cytosol)
   Genes: 1423777_._3_._peg_._1845 and 1423777_._3_._peg_._1845

3. L-Cysteine hydrogen-sulfide-lyase (deaminating; pyruvate-forming) (rxn00566_c), EC 4.1.99.1, 4.4.1.1, 4.4.1.28
   H2O + L-Cysteine → NH3 + Pyruvate + H+ + H2S  (cytosol)
   Genes: 1423777_._3_._peg_._1047 or 1423777_._3_._peg_._1494

4. O4-succinyl-L-homoserine:hydrogen sulfide S-(3-amino-3-carboxypropyl)transferase (rxn05957_c), EC 2.5.1.-, 2.5.1.48
   H2S + O-Succinyl-L-homoserine → Succinate + Homocysteine  (cytosol)
   Genes: 1423777_._3_._peg_._1046 or 1423777_._3_._peg_._565

5. 5-Methyltetrahydropteroyltri-L-glutamate:L-homocysteine S-methyltransferase (rxn03052_c), EC 2.1.1.14
   Homocysteine + 5-Methyltetrahydropteroyltri-L-glutamate ⇌ L-Methionine + Tetrahydropteroyltri-L-glutamate  (cytosol)
   Genes: 1423777_._3_._peg_._568

6. ATP:L-methionine S-adenosyltransferase (rxn00126_c), EC 2.5.1.6
   H2O + ATP + L-Methionine → Phosphate + PPi + S-Adenosyl-L-methionine + H+  (cytosol)
   Genes: 1423777_._3_._peg_._1199

7. 2-keto-4-methylthiobutyrate transamination (rxn05108_c), EC 2.6.1.5, 2.6.1.57
   L-Glutamate + 4-methylthio 2-oxobutyrate ⇌ 2-Oxoglutarate + L-Methionine  (cytosol)
   Genes: 1423777_._3_._peg_._40

8. O-acetyl-L-homoserine:hydrogen sulfide S-(3-amino-3-carboxypropyl)transferase (rxn00952_c), EC 2.5.1.49, 4.2.99.10
   H2S + O-Acetyl-L-homoserine → Acetate + Homocysteine  (cytosol)
   Genes: 1423777_._3_._peg_._1046 or 1423777_._3_._peg_._565

9. Acetyl-CoA:L-homoserine O-acetyltransferase (rxn01303_c), EC 2.3.1.31
   Acetyl-CoA + L-Homoserine → CoA + O-Acetyl-L-homoserine  (cytosol)
   Genes: 1423777_._3_._peg_._860

10. O-acetyl-L-homoserine acetate-lyase (L-homocysteine forming) (rxn06078_c)
   H2S2O3 + O-Acetyl-L-homoserine + trdrd → Acetate + H+ + Sulfite + Homocysteine + trdox  (cytosol)
   Genes: 1423777_._3_._peg_._1046 or 1423777_._3_._peg_._565

11. 3-Mercaptolactate:NAD+ oxidoreductase (rxn02228_c), EC 1.1.1.27
   NAD + 3-Mercaptolactate ⇌ NADH + H+ + Mercaptopyruvate  (cytosol)
   Genes: 1423777_._3_._peg_._1171 or 1423777_._3_._peg_._248 or 1423777_._3_._peg_._547

12. Succinyl-CoA:L-homoserine O-succinyltransferase (rxn01304_c), EC 2.3.1.46
   Succinyl-CoA + L-Homoserine → CoA + O-Succinyl-L-homoserine  (cytosol)
   Genes: 1423777_._3_._peg_._452 or 1423777_._3_._peg_._566

Genes: 1423777_._3_._peg_._1845, 1423777_._3_._peg_._1046, 1423777_._3_._peg_._565, 1423777_._3_._peg_._568, 1423777_._3_._peg_._1047, 1423777_._3_._peg_._1494, 1423777_._3_._peg_._1199, 1423777_._3_._peg_._860, 1423777_._3_._peg_._1171, 1423777_._3_._peg_._248, 1423777_._3_._peg_._547, 1423777_._3_._peg_._40, 1423777_._3_._peg_._452, 1423777_._3_._peg_._566